One subsystem of Path2Models BMID000000140609, a genome-scale metabolic model of Corynebacterium kroppenstedtii (strain DSM 44385 / CCUG 35717): 24 reactions and 22 genes.
The model assigns no subsystems; reactions are grouped by the KEGG pathway of their KEGG reaction, so a group may be only a fragment of its pathway. Arrows are two-way because the pipeline did not curate directions.

- H2O + citraconate(2-) <=> D-erythro-3-methylmalate(2-) in the intracellular. R03898 (EC 4.2.1.35), encoded by leuD [ckrop_1210] or leuC [ckrop_1211]. KEGG R03898.
- NADH(2-) + CO(2) + 2-oxobutanoate <=> D-erythro-3-methylmalate(2-) + NAD(+) in the intracellular. (2R,3S)-3-methylmalate:NAD+ oxidoreductase (EC 1.1.1.85, 1.1.1.n5), encoded by CKROP_RS06100 [ckrop_1234]. KEGG R00994.
- H(+) + NADH(2-) + (2S)-2-isopropyl-3-oxosuccinate(2-) <=> NAD(+) + (2R,3S)-3-isopropylmalate(2-) in the intracellular. 3-Isopropylmalate:NAD+ oxidoreductase (EC 1.1.1.85), encoded by CKROP_RS06100 [ckrop_1234] or MetaCyc_GI7D_1224_MONOMER. KEGG R04426.
- (2R,3S)-3-isopropylmalate(2-) <=> 2-isopropylmaleate(2-) + H2O in the intracellular. 3-Isopropylmalate hydro-lyase (EC 4.2.1.33), encoded by leuD [ckrop_1210] or leuC [ckrop_1211] or MetaCyc_GI7D_1199_MONOMER or MetaCyc_GI7D_1200_MONOMER. KEGG R04001.
- (2S)-2-isopropylmalate(2-) <=> 2-isopropylmaleate(2-) + H2O in the intracellular. 2-Isopropylmalate hydro-lyase (EC 4.2.1.33), encoded by leuD [ckrop_1210] or leuC [ckrop_1211] or MetaCyc_GI7D_1199_MONOMER or MetaCyc_GI7D_1200_MONOMER. KEGG R03968.
- H(+) + NADH(2-) + NH4(+) + 4-methyl-2-oxopentanoate <=> L-leucine zwitterion + H2O + NAD(+) in the intracellular. L-leucine:NAD+ oxidoreductase (deaminating) (EC 1.4.1.9), encoded by CKROP_RS03450 [ckrop_0701]. KEGG R01088.
- 4-methyl-2-oxopentanoate + L-glutamate <=> L-leucine zwitterion + 2-oxoglutarate in the intracellular. L-Leucine:2-oxoglutarate aminotransferase (EC 2.6.1.42, 2.6.1.6, 2.6.1.67), encoded by CKROP_RS03450 [ckrop_0701] or MetaCyc_GI7D_693_MONOMER. KEGG R01090.
- 3-methyl-2-oxobutanoate + L-glutamate <=> L-valine zwitterion + 2-oxoglutarate in the intracellular. L-Valine:2-oxoglutarate aminotransferase (EC 2.6.1.42, 2.6.1.6), encoded by CKROP_RS03450 [ckrop_0701] or CKROP_RS01325 [ckrop_0271] or MetaCyc_GI7D_693_MONOMER. KEGG R01214.
- 2-oxoglutarate + L-isoleucine zwitterion <=> (S)-3-methyl-2-oxovalerate + L-glutamate in the intracellular. L-Isoleucine:2-oxoglutarate aminotransferase (EC 2.6.1.42, 2.6.1.67), encoded by CKROP_RS03450 [ckrop_0701] or MetaCyc_GI7D_693_MONOMER. KEGG R02199.
- H2O + (S)-3-methyl-2-oxovalerate <=> (2R,3R)-2,3-dihydroxy-3-methylpentanoate in the intracellular. (R)-2,3-Dihydroxy-3-methylpentanoate hydro-lyase (EC 4.2.1.9), encoded by ilvD [ckrop_1242] or MetaCyc_GI7D_1232_MONOMER. KEGG R05070.
- H(+) + (R)-3-hydroxy-3-methyl-2-oxopentanoate + NADPH <=> (2R,3R)-2,3-dihydroxy-3-methylpentanoate + NADP(+) in the intracellular. (R)-2,3-Dihydroxy-3-methylpentanoate:NADP+ oxidoreductase (isomerizing) (EC 1.1.1.86), encoded by ilvC [ckrop_1237]. KEGG R05068.
- H(+) + 3-hydroxy-3-methyl-2-oxobutanoate + NADPH <=> NADP(+) + 2,3-dihydroxy-3-methylbutanoate in the intracellular. (R)-2,3-Dihydroxy-3-methylbutanoate:NADP+ oxidoreductase (isomerizing) (EC 1.1.1.86), encoded by ilvC [ckrop_1237]. KEGG R04440.
- 2,3-dihydroxy-3-methylbutanoate <=> H2O + 3-methyl-2-oxobutanoate in the intracellular. 2,3-Dihydroxy-3-methylbutanoate hydro-lyase (EC 4.2.1.9), encoded by ilvD [ckrop_1242] or MetaCyc_GI7D_1232_MONOMER. KEGG R01209, R04441.
- H2O + acetyl-CoA(4-) + 3-methyl-2-oxobutanoate <=> H(+) + CoA + (2S)-2-isopropylmalate(2-) in the intracellular. acetyl-CoA:3-methyl-2-oxobutanoate C-acetyltransferase (thioester-hydrolysing, carboxymethyl-forming) (EC 2.3.3.13, 4.1.3.12), encoded by leuA [ckrop_0180] or MetaCyc_GI7D_182_MONOMER. KEGG R01213.
- 3-methyl-2-oxobutanoate + L-alanine zwitterion <=> L-valine zwitterion + pyruvate in the intracellular. L-Valine:pyruvate aminotransferase (EC 2.6.1.66), encoded by CKROP_RS01325 [ckrop_0271] or CKROP_RS03450 [ckrop_0701]. KEGG R01215.
- H(+) + 2-oxobutanoate + pyruvate <=> (S)-2-hydroxy-2-ethyl-3-oxobutanoate + CO(2) in the intracellular. pyruvate:2-oxobutanoate acetaldehydetransferase (decarboxylating) (EC 2.2.1.6, 4.1.3.18), encoded by alsS [ckrop_0594] or ilvN [ckrop_1238] or CKROP_RS06125 [ckrop_1239] or MetaCyc_GI7D_587_MONOMER or MetaCyc_GI7D_1228_MONOMER or MetaCyc_GI7D_1229_MONOMER. KEGG R08648.
- (S)-2-hydroxy-2-ethyl-3-oxobutanoate <=> (R)-3-hydroxy-3-methyl-2-oxopentanoate in the intracellular. (S)-2-Aceto-2-hydroxybutanoate:NADP+ oxidoreductase (isomerizing) (EC 1.1.1.86, 5.4.99.3), encoded by ilvC [ckrop_1237]. KEGG R05069.
- H(+) + 2 pyruvate <=> CO(2) + 2-acetyllactate in the intracellular. pyruvate:pyruvate acetaldehydetransferase (decarboxylating) (EC 2.2.1.6, 4.1.3.18), encoded by alsS [ckrop_0594] or ilvN [ckrop_1238] or CKROP_RS06125 [ckrop_1239] or MetaCyc_GI7D_587_MONOMER or MetaCyc_GI7D_1228_MONOMER or MetaCyc_GI7D_1229_MONOMER. KEGG R00006, R00226.
- 3-hydroxy-3-methyl-2-oxobutanoate <=> 2-acetyllactate in the intracellular. 2-Acetolactate methylmutase (EC 1.1.1.86, 5.4.99.3), encoded by ilvC [ckrop_1237]. KEGG R03052, R05071.
- H(+) + (2S)-2-isopropyl-3-oxosuccinate(2-) <=> CO(2) + 4-methyl-2-oxopentanoate in the intracellular. R01652 (EC 1.1.1.85), encoded by CKROP_RS06100 [ckrop_1234]. KEGG R01652.
- H(+) + NADH(2-) + NH4(+) + 3-methyl-2-oxobutanoate <=> L-valine zwitterion + H2O + NAD(+) in the intracellular. L-Valine:NAD+ oxidoreductase(deaminating) (EC 1.4.1.23, 1.4.1.9), encoded by CKROP_RS01325 [ckrop_0271] or CKROP_RS03450 [ckrop_0701]. KEGG R01434.
- H2O + L-isoleucine zwitterion + NAD(+) <=> H(+) + NADH(2-) + NH4(+) + (S)-3-methyl-2-oxovalerate in the intracellular. L-Isoleucine:NAD+ oxidoreductase(deaminating) (EC 1.4.1.9), encoded by CKROP_RS03450 [ckrop_0701]. KEGG R02196.
- NH4(+) + 2-oxobutanoate <=> L-threonine zwitterion in the intracellular. L-threonine ammonia-lyase (2-oxobutanoate-forming) (EC 4.3.1.19), encoded by ilvA [ckrop_1255] or MetaCyc_GI7D_1245_MONOMER. KEGG R00996.
- H2O + citraconate(2-) <=> D-citramalate(2-) in the intracellular. (R)-2-Methylmalate hydro-lyase (EC 4.2.1.35), encoded by leuD [ckrop_1210] or leuC [ckrop_1211]. KEGG R03896.

Genes: ilvA, MetaCyc_GI7D_1245_MONOMER, CKROP_RS03450, CKROP_RS01325, MetaCyc_GI7D_693_MONOMER, leuD, leuC, CKROP_RS06100, ilvC, MetaCyc_GI7D_1199_MONOMER, MetaCyc_GI7D_1200_MONOMER, MetaCyc_GI7D_1224_MONOMER, leuA, MetaCyc_GI7D_182_MONOMER, ilvD, MetaCyc_GI7D_1232_MONOMER, alsS, ilvN, CKROP_RS06125, MetaCyc_GI7D_587_MONOMER, MetaCyc_GI7D_1228_MONOMER, MetaCyc_GI7D_1229_MONOMER

Subsystem: Valine, leucine and isoleucine biosynthesis